One subsystem of SRR9206167.asm1 (Gibbons-Lab/2021_microbiome_course_data), a genome-scale metabolic model of an organism or community that the file does not name: 15 reactions and 15 genes.
The model file names no subsystems; reactions are grouped by the subsystem or pathway that their identifiers have in BiGG, VMH, KEGG or MetaCyc, so a group may be only a fragment of its pathway.

- 3-Sulfino-L-alanine + 2-Oxoglutarate + H+ <-> 3-Sulfinopyruvate + L-Glutamate in the cytosol. 3-sulfino-alanine transaminase (irreversible) (EC 2.6.1.1), encoded by k141_2_77 or k141_36_24.
- Adenosine 5'-phosphosulfate + ATP -> ADP + H+ + 3'-Phosphoadenylyl sulfate in the cytosol. Adenylyl-sulfate kinase (EC 2.7.1.25), no gene assigned.
- 3'-Phosphoadenylyl sulfate + Reduced thioredoxin -> 2 H+ + Adenosine 3',5'-bisphosphate + Sulfite + Oxidized thioredoxin in the cytosol. Phosphoadenylyl-sulfate reductase (thioredoxin) (EC 1.8.4.8), encoded by k141_16_14 or k141_42_197 or k141_57_36.
- H2O + Adenosine 3',5'-bisphosphate -> AMP + Phosphate in the cytosol. 3',5'-bisphosphate nucleotidase (EC 3.1.3.7, 3.1.3.97), encoded by k141_7_34.
- 5 H+ + 3 NADPH + Sulfite -> 3 H2O + Hydrogen sulfide + 3 NADP+ in the cytosol. Sulfite reductase (NADPH2) (EC 1.8.1.2), encoded by k141_7_28.
- O-Acetyl-L-serine + Hydrogen sulfide -> Acetate + L-Cysteine + H+ in the cytosol. Cysteine synthase (EC 2.5.1.47, 2.5.1.65), encoded by k141_2_43 or k141_57_126.
- L-Cysteine + H2O -> Hydrogen sulfide + Ammonium + Pyruvate in the cytosol. Cysteine Desulfhydrase (EC 4.4.1.1, 4.4.1.28, 4.4.1.8), encoded by k141_36_24 or k141_51_8 or k141_57_126.
- O-Acetyl-L-serine + Hydrogen sulfide -> Acetate + L-Cysteine + H+ in the cytosol. Cysteine synthase (EC 2.5.1.47, 2.5.1.65), encoded by k141_2_43.
- 2-Oxoglutarate + L-Cysteine -> L-Glutamate + Mercaptopyruvate in the cytosol. Cysteine transaminase (EC 2.6.1.1, 2.6.1.3), encoded by k141_2_77 or k141_36_24.
- Cys Gly + H2O -> L-Cysteine + Glycine in the cytosol. Alanyl aminopeptidase (cys-gly) (EC 3.4.11.1, 3.4.11.2, 3.4.11.23, 3.4.13.-, 3.4.13.18), encoded by k141_16_8 or k141_31_13 or k141_46_84 or k141_53_110.
- 3-Sulfino-L-alanine + 2-Oxoglutarate + H+ -> 3-Sulfinopyruvate + L-Glutamate in the cytosol. ASPA2, no gene assigned.
- Acetyl-CoA + L-Serine <-> O-Acetyl-L-serine + CoA in the cytosol. Serine O-acetyltransferase (EC 2.3.1.30), encoded by k141_42_7.
- O-Acetyl-L-serine + Reduced thioredoxin + Thiosulfate -> Acetate + L-Cysteine + H+ + Sulfite + Oxidized thioredoxin in the cytosol. Cysteine synthase  Thiosulfate (EC 2.5.1.47, 2.5.1.49, 4.2.99.8), encoded by k141_2_43 or k141_57_126.
- O-Acetyl-L-serine + Thiosulfate -> Acetate + S-Sulfo-L-cysteine in the cytosol. O-acetyl-L-serine sulfhydrylase (EC 2.5.1.47), encoded by k141_2_43.
- 2 Reduced glutathione + S-Sulfo-L-cysteine -> L-Cysteine + Oxidized glutathione + H+ + Sulfite in the cytosol. S-sulfo-L-cysteine sulfite lyase, no gene assigned.

Genes: k141_2_77, k141_36_24, k141_2_43, k141_57_126, k141_16_8, k141_31_13, k141_46_84, k141_53_110, k141_7_34, k141_51_8, k141_16_14, k141_42_197, k141_57_36, k141_42_7, k141_7_28

Subsystem: Cysteine Metabolism